Transport, Inner Membrane in Escherichia coli str. K-12 substr. MG1655 (part 2 of 2)
Subsystem of lacAnaerobicNo3 (SBRG/MetPath), a genome-scale metabolic model of Escherichia coli str. K-12 substr. MG1655. It holds 332 reactions and 248 genes.

172. Na+/myo-inositol symporter (periplasm) (INOSTt4pp)
   Myo-Inositol [periplasm] + Sodium [periplasm] -> Myo-Inositol [cytosol] + Sodium [cytosol]
   Genes: yidK

173. Inosine transport in via proton symport (periplasm) (INSt2pp_copy1)
   H+ [periplasm] + Inosine [periplasm] -> H+ [cytosol] + Inosine [cytosol]
   Genes: nupG

174. Inosine transport in via proton symport (periplasm) (INSt2pp_copy2)
   H+ [periplasm] + Inosine [periplasm] <-> H+ [cytosol] + Inosine [cytosol]
   Genes: xapB

175. Isethionate transport via ABC system (periplasm) (ISETACabcpp)
   ATP [cytosol] + H2O [cytosol] + Isethionic acid [periplasm] -> ADP [cytosol] + H+ [cytosol] + Isethionic acid [cytosol] + Phosphate [cytosol]
   Genes: (tauA and tauB and tauC) or (ssuA and ssuB and ssuC)

176. KDO(2)-lipid IV A transport via ABC system (periplasm) (K2L4Aabcpp)
   ATP [cytosol] + H2O [cytosol] + KDO(2)-lipid IV(A) [cytosol] -> ADP [cytosol] + H+ [cytosol] + Phosphate [cytosol] + KDO(2)-lipid IV(A) [periplasm]
   Genes: msbA

177. L-lactate reversible transport via proton symport (periplasm) (L_LACt2rpp)
   H+ [periplasm] + L-Lactate [periplasm] <-> H+ [cytosol] + L-Lactate [cytosol]
   Genes: lldP or glcA

178. L-alanyl-D-glutamate transport in via proton symport (periplasm) (LALADGLUtpp)
   L-alanine-D-glutamate [periplasm] + H+ [periplasm] -> L-alanine-D-glutamate [cytosol] + H+ [cytosol]
   Genes: dtpA or dtpB or dtpC or dtpD

179. L-alanyl-L-glutamate transport in via proton symport (periplasm) (LALALGLUtpp)
   L-alanine-L-glutamate [periplasm] + H+ [periplasm] -> L-alanine-L-glutamate [cytosol] + H+ [cytosol]
   Genes: dtpA or dtpB or dtpC or dtpD

180. L-leucine transport via ABC system (periplasm) (LEUabcpp)
   ATP [cytosol] + H2O [cytosol] + L-Leucine [periplasm] -> ADP [cytosol] + H+ [cytosol] + L-Leucine [cytosol] + Phosphate [cytosol]
   Genes: (livF and livG and livH and livJ and livM) or (livF and livG and livH and livK and livM)

181. L-leucine reversible transport via proton symport (periplasm) (LEUt2rpp)
   H+ [periplasm] + L-Leucine [periplasm] <-> H+ [cytosol] + L-Leucine [cytosol]
   Genes: brnQ

182. Lipoate transport via proton symport (periplasm) (LIPOt2pp)
   H+ [periplasm] + Lipoate [periplasm] -> H+ [cytosol] + Lipoate [cytosol]

183. L-Lyxose transport via proton symport (periplasm) (LYXt2pp)
   H+ [periplasm] + L-Lyxose [periplasm] -> H+ [cytosol] + L-Lyxose [cytosol]
   Genes: rhaT

184. D-Malate transport via proton symport (2 H) (periplasm) (MALDt2_2pp)
   2 H+ [periplasm] + D-Malate [periplasm] -> 2 H+ [cytosol] + D-Malate [cytosol]
   Genes: dctA

185. Maltohexaose transport via ABC system (periplasm) (MALTHXabcpp)
   ATP [cytosol] + H2O [cytosol] + Maltohexaose [periplasm] -> ADP [cytosol] + H+ [cytosol] + Maltohexaose [cytosol] + Phosphate [cytosol]
   Genes: malE and malF and malG and malK

186. Maltopentaose transport via ABC system (periplasm) (MALTPTabcpp)
   ATP [cytosol] + H2O [cytosol] + Maltopentaose [periplasm] -> ADP [cytosol] + H+ [cytosol] + Maltopentaose [cytosol] + Phosphate [cytosol]
   Genes: malE and malF and malG and malK

187. Maltotriose transport via ABC system (periplasm) (MALTTRabcpp), EC 3.6.3
   ATP [cytosol] + H2O [cytosol] + Maltotriose [periplasm] -> ADP [cytosol] + H+ [cytosol] + Maltotriose [cytosol] + Phosphate [cytosol]
   Genes: malE and malF and malG and malK

188. Maltotetraose transport via ABC system (periplasm) (MALTTTRabcpp), EC 3.6.3
   ATP [cytosol] + H2O [cytosol] + Maltotetraose [periplasm] -> ADP [cytosol] + H+ [cytosol] + Maltotetraose [cytosol] + Phosphate [cytosol]
   Genes: malE and malF and malG and malK

189. Maltose transport via ABC system (periplasm) (MALTabcpp), EC 3.6.3.19
   ATP [cytosol] + H2O [cytosol] + Maltose [periplasm] -> ADP [cytosol] + H+ [cytosol] + Maltose [cytosol] + Phosphate [cytosol]
   Genes: malE and malF and malG and malK

190. Maltose transport via PEP:Pyr PTS (periplasm) (MALTptspp)
   Phosphoenolpyruvate [cytosol] + Maltose [periplasm] -> Maltose 6'-phosphate [cytosol] + Pyruvate [cytosol]
   Genes: crr and malX and ptsH and ptsI

191. Mannose-6-phosphate transport via phosphate antiport (periplasm) (MAN6Pt6_2pp)
   2 Phosphate [cytosol] + D-Mannose 6-phosphate [periplasm] -> D-Mannose 6-phosphate [cytosol] + 2 Phosphate [periplasm]
   Genes: uhpT

192. 2-O-alpha-mannosyl-D-glycerate transport via PEP:Pyr PTS (periplasm) (MANGLYCptspp)
   Phosphoenolpyruvate [cytosol] + 2(alpha-D-Mannosyl)-D-glycerate [periplasm] -> 2(alpha-D-Mannosyl-6-phosphate)-D-glycerate [cytosol] + Pyruvate [cytosol]
   Genes: mngA and ptsH and ptsI

193. D-mannose transport via PEP:Pyr PTS (periplasm) (MANptspp)
   Phosphoenolpyruvate [cytosol] + D-Mannose [periplasm] -> D-Mannose 6-phosphate [cytosol] + Pyruvate [cytosol]
   Genes: manX and manY and manZ and ptsH and ptsI

194. Methanol reversible transport via diffusion (periplasm) (MEOHtrpp)
   Methanol [periplasm] <-> Methanol [cytosol]
   Genes: none (spontaneous)

195. D-methionine transport via ABC system (periplasm) (METDabcpp)
   ATP [cytosol] + H2O [cytosol] + D-Methionine [periplasm] -> ADP [cytosol] + H+ [cytosol] + D-Methionine [cytosol] + Phosphate [cytosol]
   Genes: metI and metN and metQ

196. L-methionine S-oxide transport via ABC system (periplasm) (METSOX1abcpp)
   ATP [cytosol] + H2O [cytosol] + L-Methionine Sulfoxide [periplasm] -> ADP [cytosol] + H+ [cytosol] + L-Methionine Sulfoxide [cytosol] + Phosphate [cytosol]

197. L-methionine R-oxide transport via ABC system (periplasm) (METSOX2abcpp)
   ATP [cytosol] + H2O [cytosol] + L-methionine-R-sulfoxide [periplasm] -> ADP [cytosol] + H+ [cytosol] + L-methionine-R-sulfoxide [cytosol] + Phosphate [cytosol]

198. L-methionine transport via ABC system (periplasm) (METabcpp)
   ATP [cytosol] + H2O [cytosol] + L-Methionine [periplasm] -> ADP [cytosol] + H+ [cytosol] + L-Methionine [cytosol] + Phosphate [cytosol]
   Genes: metI and metN and metQ

199. S-methylmethionine permease (periplasm) (MMETt2pp)
   H+ [periplasm] + S-Methyl-L-methionine [periplasm] -> H+ [cytosol] + S-Methyl-L-methionine [cytosol]
   Genes: mmuP

200. Mannitol transport via PEP:Pyr PTS (periplasm) (MNLptspp)
   Phosphoenolpyruvate [cytosol] + D-Mannitol [periplasm] -> D-Mannitol 1-phosphate [cytosol] + Pyruvate [cytosol]
   Genes: mtlA and ptsH and ptsI

201. Manganese (Mn+2) transport in via proton symport (periplasm) (MNt2pp)
   H+ [periplasm] + Mn2+ [periplasm] -> H+ [cytosol] + Mn2+ [cytosol]
   Genes: mntH

202. Methanesulfonate transport via ABC system (periplasm) (MSO3abcpp)
   ATP [cytosol] + H2O [cytosol] + Methanesulfonate [periplasm] -> ADP [cytosol] + H+ [cytosol] + Methanesulfonate [cytosol] + Phosphate [cytosol]
   Genes: ssuA and ssuB and ssuC

203. Nicotinic acid uptake (periplasm) (NACtpp)
   Nicotinate [periplasm] -> Nicotinate [cytosol]

204. NMN permease (periplasm) (NMNPtpp)
   NMN [periplasm] -> NMN [cytosol]
   Genes: pnuC

205. NMN transport via NMN glycohydrolase (periplasm) (NMNt7pp), EC 3.2.2.14
   H2O [cytosol] + NMN [periplasm] -> H+ [cytosol] + Nicotinamide [cytosol] + Alpha-D-Ribose 5-phosphate [cytosol]

206. Orotate transport via proton symport (2 H) (periplasm) (OROTt2_2pp)
   2 H+ [periplasm] + Orotate [periplasm] -> 2 H+ [cytosol] + Orotate [cytosol]
   Genes: dctA

207. Phosphatidate transport via ABC system (n-C12:0, periplasm) (PA120abcpp)
   ATP [cytosol] + H2O [cytosol] + 1,2-didodecanoyl-sn-glycerol 3-phosphate [cytosol] -> ADP [cytosol] + H+ [cytosol] + Phosphate [cytosol] + 1,2-didodecanoyl-sn-glycerol 3-phosphate [periplasm]
   Genes: msbA

208. Phosphatidate transport via ABC system (n-C14:0, periplasm) (PA140abcpp)
   ATP [cytosol] + H2O [cytosol] + 1,2-ditetradecanoyl-sn-glycerol 3-phosphate [cytosol] -> ADP [cytosol] + H+ [cytosol] + Phosphate [cytosol] + 1,2-ditetradecanoyl-sn-glycerol 3-phosphate [periplasm]
   Genes: msbA

209. Phosphatidate transport via ABC system (n-C14:1, periplasm) (PA141abcpp)
   ATP [cytosol] + H2O [cytosol] + 1,2-ditetradec-7-enoyl-sn-glycerol 3-phosphate [cytosol] -> ADP [cytosol] + H+ [cytosol] + Phosphate [cytosol] + 1,2-ditetradec-7-enoyl-sn-glycerol 3-phosphate [periplasm]
   Genes: msbA

210. Phosphatidate transport via ABC system (n-C16:0, periplasm) (PA160abcpp)
   ATP [cytosol] + H2O [cytosol] + 1,2-dihexadecanoyl-sn-glycerol 3-phosphate [cytosol] -> ADP [cytosol] + H+ [cytosol] + Phosphate [cytosol] + 1,2-dihexadecanoyl-sn-glycerol 3-phosphate [periplasm]
   Genes: msbA

211. Phosphatidate transport via ABC system (n-C16:1, periplasm) (PA161abcpp)
   ATP [cytosol] + H2O [cytosol] + 1,2-dihexadec-9-enoyl-sn-glycerol 3-phosphate [cytosol] -> ADP [cytosol] + H+ [cytosol] + Phosphate [cytosol] + 1,2-dihexadec-9-enoyl-sn-glycerol 3-phosphate [periplasm]
   Genes: msbA

212. Phosphatidate transport via ABC system (n-C18:0, periplasm) (PA180abcpp)
   ATP [cytosol] + H2O [cytosol] + 1,2-dioctadecanoyl-sn-glycerol 3-phosphate [cytosol] -> ADP [cytosol] + H+ [cytosol] + Phosphate [cytosol] + 1,2-dioctadecanoyl-sn-glycerol 3-phosphate [periplasm]
   Genes: msbA

213. Phosphatidate transport via ABC system (n-C18:1, periplasm) (PA181abcpp)
   ATP [cytosol] + H2O [cytosol] + 1,2-dioctadec-11-enoyl-sn-glycerol 3-phosphate [cytosol] -> ADP [cytosol] + H+ [cytosol] + Phosphate [cytosol] + 1,2-dioctadec-11-enoyl-sn-glycerol 3-phosphate [periplasm]
   Genes: msbA

214. Phenylacetaldehyde reversible transport via proton symport (periplasm) (PACALDt2rpp)
   H+ [periplasm] + Phenylacetaldehyde [periplasm] <-> H+ [cytosol] + Phenylacetaldehyde [cytosol]

215. Phosphatidylethanolamine transport via ABC system (n-C12:0, periplasm) (PE120abcpp)
   ATP [cytosol] + H2O [cytosol] + Phosphatidylethanolamine (didodecanoyl, n-C12:0) [cytosol] -> ADP [cytosol] + H+ [cytosol] + Phosphate [cytosol] + Phosphatidylethanolamine (didodecanoyl, n-C12:0) [periplasm]
   Genes: msbA

216. Phosphatidylethanolamine transport via ABC system (n-C14:0, periplasm) (PE140abcpp)
   ATP [cytosol] + H2O [cytosol] + Phosphatidylethanolamine (ditetradecanoyl, n-C14:0) [cytosol] -> ADP [cytosol] + H+ [cytosol] + Phosphate [cytosol] + Phosphatidylethanolamine (ditetradecanoyl, n-C14:0) [periplasm]
   Genes: msbA

217. Phosphatidylethanolamine transport via ABC system (n-C14:1, periplasm) (PE141abcpp)
   ATP [cytosol] + H2O [cytosol] + Phosphatidylethanolamine (ditetradec-7-enoyl, n-C14:1) [cytosol] -> ADP [cytosol] + H+ [cytosol] + Phosphate [cytosol] + Phosphatidylethanolamine (ditetradec-7-enoyl, n-C14:1) [periplasm]
   Genes: msbA

218. Phosphatidylethanolamine transport via ABC system (n-C16:0, periplasm) (PE160abcpp)
   ATP [cytosol] + H2O [cytosol] + Phosphatidylethanolamine (dihexadecanoyl, n-C16:0) [cytosol] -> ADP [cytosol] + H+ [cytosol] + Phosphate [cytosol] + Phosphatidylethanolamine (dihexadecanoyl, n-C16:0) [periplasm]
   Genes: msbA

219. Phosphatidylethanolamine transport via ABC system (n-C16:1, periplasm) (PE161abcpp)
   ATP [cytosol] + H2O [cytosol] + Phosphatidylethanolamine (dihexadec-9enoyl, n-C16:1) [cytosol] -> ADP [cytosol] + H+ [cytosol] + Phosphate [cytosol] + Phosphatidylethanolamine (dihexadec-9enoyl, n-C16:1) [periplasm]
   Genes: msbA

220. Phosphatidylethanolamine transport via ABC system (n-C18:0, periplasm) (PE180abcpp)
   ATP [cytosol] + H2O [cytosol] + Phosphatidylethanolamine (dioctadecanoyl, n-C18:0) [cytosol] -> ADP [cytosol] + H+ [cytosol] + Phosphate [cytosol] + Phosphatidylethanolamine (dioctadecanoyl, n-C18:0) [periplasm]
   Genes: msbA

221. Phosphatidylethanolamine transport via ABC system (n-C18:1, periplasm) (PE181abcpp)
   ATP [cytosol] + H2O [cytosol] + Phosphatidylethanolamine (dioctadec-11-enoyl, n-C18:1) [cytosol] -> ADP [cytosol] + H+ [cytosol] + Phosphate [cytosol] + Phosphatidylethanolamine (dioctadec-11-enoyl, n-C18:1) [periplasm]
   Genes: msbA

222. Phosphatidylglycerol transport via ABC system (n-C12:0, periplasm) (PG120abcpp)
   ATP [cytosol] + H2O [cytosol] + Phosphatidylglycerol (didodecanoyl, n-C12:0) [cytosol] -> ADP [cytosol] + H+ [cytosol] + Phosphate [cytosol] + Phosphatidylglycerol (didodecanoyl, n-C12:0) [periplasm]
   Genes: msbA

223. Phosphatidylglycerol transport via ABC system (n-C14:0, periplasm) (PG140abcpp)
   ATP [cytosol] + H2O [cytosol] + Phosphatidylglycerol (ditetradecanoyl, n-C14:0) [cytosol] -> ADP [cytosol] + H+ [cytosol] + Phosphate [cytosol] + Phosphatidylglycerol (ditetradecanoyl, n-C14:0) [periplasm]
   Genes: msbA

224. Phosphatidylglycerol transport via ABC system (n-C14:1, periplasm) (PG141abcpp)
   ATP [cytosol] + H2O [cytosol] + Phosphatidylglycerol (ditetradec-7-enoyl, n-C14:1) [cytosol] -> ADP [cytosol] + H+ [cytosol] + Phosphate [cytosol] + Phosphatidylglycerol (ditetradec-7-enoyl, n-C14:1) [periplasm]
   Genes: msbA

225. Phosphatidylglycerol transport via ABC system (n-C16:0, periplasm) (PG160abcpp)
   ATP [cytosol] + H2O [cytosol] + Phosphatidylglycerol (dihexadecanoyl, n-C16:0) [cytosol] -> ADP [cytosol] + H+ [cytosol] + Phosphate [cytosol] + Phosphatidylglycerol (dihexadecanoyl, n-C16:0) [periplasm]
   Genes: msbA

226. Phosphatidylglycerol transport via ABC system (n-C16:1, periplasm) (PG161abcpp)
   ATP [cytosol] + H2O [cytosol] + Phosphatidylglycerol (dihexadec-9-enoyl, n-C16:1) [cytosol] -> ADP [cytosol] + H+ [cytosol] + Phosphate [cytosol] + Phosphatidylglycerol (dihexadec-9-enoyl, n-C16:1) [periplasm]
   Genes: msbA

227. Phosphatidylglycerol transport via ABC system (n-C18:0, periplasm) (PG180abcpp)
   ATP [cytosol] + H2O [cytosol] + Phosphatidylglycerol (dioctadecanoyl, n-C18:0) [cytosol] -> ADP [cytosol] + H+ [cytosol] + Phosphate [cytosol] + Phosphatidylglycerol (dioctadecanoyl, n-C18:0) [periplasm]
   Genes: msbA

228. Phosphatidylglycerol transport via ABC system (n-C18:1, periplasm) (PG181abcpp)
   ATP [cytosol] + H2O [cytosol] + Phosphatidylglycerol (dioctadec-11-enoyl, n-C18:1) [cytosol] -> ADP [cytosol] + H+ [cytosol] + Phosphate [cytosol] + Phosphatidylglycerol (dioctadec-11-enoyl, n-C18:1) [periplasm]
   Genes: msbA

229. Phosphatidylglycerophosphate transport via ABC system (n-C12:0, periplasm) (PGP120abcpp)
   ATP [cytosol] + H2O [cytosol] + Phosphatidylglycerophosphate (didodecanoyl, n-C12:0) [cytosol] -> ADP [cytosol] + H+ [cytosol] + Phosphate [cytosol] + Phosphatidylglycerophosphate (didodecanoyl, n-C12:0) [periplasm]
   Genes: msbA

230. Phosphatidylglycerophosphate transport via ABC system (n-C14:0, periplasm) (PGP140abcpp)
   ATP [cytosol] + H2O [cytosol] + Phosphatidylglycerophosphate (ditetradecanoyl, n-C14:0) [cytosol] -> ADP [cytosol] + H+ [cytosol] + Phosphate [cytosol] + Phosphatidylglycerophosphate (ditetradecanoyl, n-C14:0) [periplasm]
   Genes: msbA

231. Phosphatidylglycerophosphate transport via ABC system (n-C14:1, periplasm) (PGP141abcpp)
   ATP [cytosol] + H2O [cytosol] + Phosphatidylglycerophosphate (ditetradec-7-enoyl, n-C14:1) [cytosol] -> ADP [cytosol] + H+ [cytosol] + Phosphate [cytosol] + Phosphatidylglycerophosphate (ditetradec-7-enoyl, n-C14:1) [periplasm]
   Genes: msbA

232. Phosphatidylglycerophosphate transport via ABC system (n-C16:0, periplasm) (PGP160abcpp)
   ATP [cytosol] + H2O [cytosol] + Phosphatidylglycerophosphate (dihexadecanoyl, n-C16:0) [cytosol] -> ADP [cytosol] + H+ [cytosol] + Phosphate [cytosol] + Phosphatidylglycerophosphate (dihexadecanoyl, n-C16:0) [periplasm]
   Genes: msbA

233. Phosphatidylglycerophosphate transport via ABC system (n-C16:1, periplasm) (PGP161abcpp)
   ATP [cytosol] + H2O [cytosol] + Phosphatidylglycerophosphate (dihexadec-9-enoyl, n-C16:1) [cytosol] -> ADP [cytosol] + H+ [cytosol] + Phosphate [cytosol] + Phosphatidylglycerophosphate (dihexadec-9-enoyl, n-C16:1) [periplasm]
   Genes: msbA

234. Phosphatidylglycerophosphate transport via ABC system (n-C18:0, periplasm) (PGP180abcpp)
   ATP [cytosol] + H2O [cytosol] + Phosphatidylglycerophosphate (dioctadecanoyl, n-C18:0) [cytosol] -> ADP [cytosol] + H+ [cytosol] + Phosphate [cytosol] + Phosphatidylglycerophosphate (dioctadecanoyl, n-C18:0) [periplasm]
   Genes: msbA

235. Phosphatidylglycerophosphate transport via ABC system (n-C18:1, periplasm) (PGP181abcpp)
   ATP [cytosol] + H2O [cytosol] + Phosphatidylglycerophosphate (dioctadec-11-enoyl, n-C18:1) [cytosol] -> ADP [cytosol] + H+ [cytosol] + Phosphate [cytosol] + Phosphatidylglycerophosphate (dioctadec-11-enoyl, n-C18:1) [periplasm]
   Genes: msbA

236. Protoheme transport via ABC system (periplasm) (PHEMEabcpp), EC 3.6.3.41
   ATP [cytosol] + H2O [cytosol] + Protoheme [cytosol] -> ADP [cytosol] + H+ [cytosol] + Phosphate [cytosol] + Protoheme [periplasm]
   Genes: ccmA and ccmB and ccmC and ccmD and ccmE

237. L-phenylalanine reversible transport via proton symport (periplasm) (PHEt2rpp)
   H+ [periplasm] + L-Phenylalanine [periplasm] <-> H+ [cytosol] + L-Phenylalanine [cytosol]
   Genes: yddG or aroP or pheP

238. Pantothenate sodium symporter (periplasm) (PNTOt4pp)
   Sodium [periplasm] + (R)-Pantothenate [periplasm] -> Sodium [cytosol] + (R)-Pantothenate [cytosol]
   Genes: panF

239. Propanal transport via channel (periplasm) (PPALtpp)
   Propanal [cytosol] <-> Propanal [periplasm]

240. Na+/Propionate symporter (periplasm) (PPAt4pp)
   Sodium [periplasm] + Propionate (n-C3:0) [periplasm] -> Sodium [cytosol] + Propionate (n-C3:0) [cytosol]
   Genes: putP

241. 3-phenylpropionate transport via proton symport, reversible (periplasm) (PPPNt2rpp)
   H+ [periplasm] + Phenylpropanoate [periplasm] <-> H+ [cytosol] + Phenylpropanoate [cytosol]
   Genes: hcaT

242. L-Prolinylglycine (Pro-Gly) transport via ABC system (periplasm) (PROGLYabcpp)
   ATP [cytosol] + H2O [cytosol] + L-Prolinylglycine [periplasm] -> ADP [cytosol] + H+ [cytosol] + Phosphate [cytosol] + L-Prolinylglycine [cytosol]
   Genes: dppA and dppB and dppC and dppD and dppF

243. L-proline transport via ABC system (periplasm) (PROabcpp)
   ATP [cytosol] + H2O [cytosol] + L-Proline [periplasm] -> ADP [cytosol] + H+ [cytosol] + Phosphate [cytosol] + L-Proline [cytosol]
   Genes: proV and proW and proX

244. L-proline reversible transport via proton symport (periplasm) (PROt2rpp)
   H+ [periplasm] + L-Proline [periplasm] <-> H+ [cytosol] + L-Proline [cytosol]
   Genes: proP

245. Na+/Proline-L symporter (periplasm) (PROt4pp)
   Sodium [periplasm] + L-Proline [periplasm] -> Sodium [cytosol] + L-Proline [cytosol]
   Genes: putP

246. Psicoselysine transport via proton symport (periplasm) (PSCLYSt2pp)
   H+ [periplasm] + Psicoselysine [periplasm] -> H+ [cytosol] + Psicoselysine [cytosol]
   Genes: frlA

247. Putrescine transport via ABC system (periplasm) (PTRCabcpp), EC 3.6.3.31
   ATP [cytosol] + H2O [cytosol] + Putrescine [periplasm] -> ADP [cytosol] + H+ [cytosol] + Phosphate [cytosol] + Putrescine [cytosol]
   Genes: (potF and potG and potH and potI) or (potA and potB and potC and potD) or (ydcS and ydcT and ydcU and ydcV)

248. Putrescine/ornithine antiporter (periplasm) (PTRCORNt7pp)
   Ornithine [cytosol] + Putrescine [periplasm] <-> Putrescine [cytosol] + Ornithine [periplasm]
   Genes: potE

249. Arginine/ornithine antiporter (periplasm) (ARGORNt7pp)
   Ornithine [cytosol] + L-Arginine [periplasm] <-> L-Arginine [cytosol] + Ornithine [periplasm]
   Genes: ydgI

250. Arginine/agmatine antiport (periplasm) (ARGAGMt7pp)
   Agmatine [cytosol] + L-Arginine [periplasm] <-> L-Arginine [cytosol] + Agmatine [periplasm]
   Genes: adiC

251. L-arginine transport out via proton antiport (cytoplasm to periplasm) (ARGt3pp)
   L-Arginine [cytosol] + H+ [periplasm] -> H+ [cytosol] + L-Arginine [periplasm]
   Genes: argO

252. L-arginine transport via ABC system (periplasm) (ARGabcpp), EC 3.6.3.21
   ATP [cytosol] + H2O [cytosol] + L-Arginine [periplasm] -> ADP [cytosol] + L-Arginine [cytosol] + H+ [cytosol] + Phosphate [cytosol]
   Genes: (argT and hisM and hisP and hisQ) or (artI and artJ and artM and artP and artQ)

253. Ornithine transport via ABC system (periplasm) (ORNabcpp), EC 3.6.3.21
   ATP [cytosol] + H2O [cytosol] + Ornithine [periplasm] -> ADP [cytosol] + H+ [cytosol] + Ornithine [cytosol] + Phosphate [cytosol]
   Genes: argT and hisM and hisP and hisQ

254. Putrescine transport in via proton symport (PTRCt2pp)
   H+ [periplasm] + Putrescine [periplasm] -> H+ [cytosol] + Putrescine [cytosol]
   Genes: puuP or potE

255. Pyridoxamine import (PYDAMtpp)
   Pyridoxamine [periplasm] -> Pyridoxamine [cytosol]

256. Pyridoxine import (PYDXNtpp)
   Pyridoxine [periplasm] -> Pyridoxine [cytosol]

257. Pyridoxal import (PYDXtpp)
   Pyridoxal [periplasm] -> Pyridoxal [cytosol]

258. Quinate transport (periplasm) (QUIN2tpp)
   Quinate [periplasm] <-> Quinate [cytosol]

259. D-ribose transport via ABC system (periplasm) (RIBabcpp), EC 3.6.3.17
   ATP [cytosol] + H2O [cytosol] + D-Ribose [periplasm] -> ADP [cytosol] + H+ [cytosol] + Phosphate [cytosol] + D-Ribose [cytosol]
   Genes: (yjfF and ytfQ and ytfR and ytfT) or (rbsA and rbsB and rbsC and rbsD) or (alsA and alsB and alsC)

260. L-rhamnose transport via proton symport (periplasm) (RMNtpp)
   H+ [periplasm] + L-Rhamnose [periplasm] -> H+ [cytosol] + L-Rhamnose [cytosol]
   Genes: rhaT

261. D-sorbitol transport via PEP:Pyr PTS (periplasm) (SBTptspp)
   Phosphoenolpyruvate [cytosol] + D-Sorbitol [periplasm] -> Pyruvate [cytosol] + D-Sorbitol 6-phosphate [cytosol]
   Genes: ptsH and ptsI and srlA and srlB and srlE

262. L-serine reversible transport via proton symport (periplasm) (SERt2rpp)
   H+ [periplasm] + L-Serine [periplasm] <-> H+ [cytosol] + L-Serine [cytosol]
   Genes: sdaC or tdcC

263. L-serine via sodium symport (periplasm) (SERt4pp)
   Sodium [periplasm] + L-Serine [periplasm] -> Sodium [cytosol] + L-Serine [cytosol]
   Genes: sstT

264. Shikimate transport in via proton symport (periplasm) (SKMt2pp)
   H+ [periplasm] + Shikimate [periplasm] -> H+ [cytosol] + Shikimate [cytosol]
   Genes: shiA

265. Sucrose transport via PEP:Pyr  (periplasm) (SUCptspp)
   Phosphoenolpyruvate [cytosol] + Sucrose [periplasm] -> Pyruvate [cytosol] + Sucrose 6-phosphate [cytosol]
   Genes: crr and murP and ptsH and ptsI

266. Sulfoacetate transport via ABC system (periplasm) (SULFACabcpp)
   ATP [cytosol] + H2O [cytosol] + Sulfoacetate [periplasm] -> ADP [cytosol] + H+ [cytosol] + Phosphate [cytosol] + Sulfoacetate [cytosol]
   Genes: ssuA and ssuB and ssuC

267. D-tartrate transport via proton symport (3 H) (periplasm) (TARTt2_3pp)
   3 H+ [periplasm] + D-tartrate [periplasm] -> 3 H+ [cytosol] + D-tartrate [cytosol]
   Genes: dcuB

268. Taurine transport via ABC system (periplasm) (TAURabcpp), EC 3.6.3.36
   ATP [cytosol] + H2O [cytosol] + Taurine [periplasm] -> ADP [cytosol] + H+ [cytosol] + Phosphate [cytosol] + Taurine [cytosol]
   Genes: tauA and tauB and tauC

269. Thiol:disulfide reductase (DsbC) (TDSR1)
   Fused thiol:disulfide interchange protein (reduced) [cytosol] + Protein disulfide isomerase II (oxidized) [periplasm] -> Fused thiol:disulfide interchange protein (oxidized) [cytosol] + Protein disulfide isomerase II (reduced) [periplasm]
   Genes: dsbC and dsbD

270. Thiol:disulfide reductase (DsbG) (TDSR2)
   Fused thiol:disulfide interchange protein (reduced) [cytosol] + Periplasmic disulfide isomerase/thiol-disulphide oxidase (oxidized) [periplasm] -> Fused thiol:disulfide interchange protein (oxidized) [cytosol] + Periplasmic disulfide isomerase/thiol-disulphide oxidase (reduced) [periplasm]
   Genes: dsbD and dsbG

271. Thymidine transport in via proton symport (periplasm) (THMDt2pp_copy1)
   H+ [periplasm] + Thymidine [periplasm] -> H+ [cytosol] + Thymidine [cytosol]
   Genes: nupC or nupG

272. Thymidine transport in via proton symport (periplasm) (THMDt2pp_copy2)
   H+ [periplasm] + Thymidine [periplasm] <-> H+ [cytosol] + Thymidine [cytosol]
   Genes: xapB

273. Thiamine transport via ABC system (periplasm) (THMabcpp)
   ATP [cytosol] + H2O [cytosol] + Thiamin [periplasm] -> ADP [cytosol] + H+ [cytosol] + Phosphate [cytosol] + Thiamin [cytosol]
   Genes: thiB and thiP and thiQ

274. Thymine transport out via proton antiport (periplasm) (THYMt3pp)
   Thymine [cytosol] + H+ [periplasm] -> H+ [cytosol] + Thymine [periplasm]

275. Trehalose transport via PEP:Pyr PTS (periplasm) (TREptspp), EC 2.7.1.69
   Phosphoenolpyruvate [cytosol] + Trehalose [periplasm] -> Pyruvate [cytosol] + Alpha,alpha'-Trehalose 6-phosphate [cytosol]
   Genes: crr and ptsH and ptsI and treB

276. L-tryptophan reversible transport via proton symport (periplasm) (TRPt2rpp)
   H+ [periplasm] + L-Tryptophan [periplasm] <-> H+ [cytosol] + L-Tryptophan [cytosol]
   Genes: mtr or tnaB or yddG or aroP

277. L-tyrosine reversible transport via proton symport (periplasm) (TYRt2rpp)
   H+ [periplasm] + L-Tyrosine [periplasm] <-> H+ [cytosol] + L-Tyrosine [cytosol]
   Genes: yddG or tyrP or aroP or pheP

278. Uracil transport in via proton symport (periplasm) (URAt2pp_copy1)
   H+ [periplasm] + Uracil [periplasm] -> H+ [cytosol] + Uracil [cytosol]
   Genes: uraA

279. Uracil transport in via proton symport (periplasm) (URAt2pp_copy2)
   H+ [periplasm] + Uracil [periplasm] <-> H+ [cytosol] + Uracil [cytosol]
   Genes: rutG

280. Urea transport via facilitate diffusion (periplasm) (UREAtpp)
   Urea [periplasm] <-> Urea [cytosol]
   Genes: glpF

281. Uridine transport in via proton symport (periplasm) (URIt2pp_copy1)
   H+ [periplasm] + Uridine [periplasm] -> H+ [cytosol] + Uridine [cytosol]
   Genes: nupC or nupG

282. Uridine transport in via proton symport (periplasm) (URIt2pp_copy2)
   H+ [periplasm] + Uridine [periplasm] <-> H+ [cytosol] + Uridine [cytosol]
   Genes: xapB

283. L-valine transport via ABC system (periplasm) (VALabcpp)
   ATP [cytosol] + H2O [cytosol] + L-Valine [periplasm] -> ADP [cytosol] + H+ [cytosol] + Phosphate [cytosol] + L-Valine [cytosol]
   Genes: livF and livG and livH and livJ and livM

284. L-valine reversible transport via proton symport (periplasm) (VALt2rpp)
   H+ [periplasm] + L-Valine [periplasm] <-> H+ [cytosol] + L-Valine [cytosol]
   Genes: brnQ or (ygaH and ygaZ)

285. Xanthine transport in via proton symport (periplasm) (XANt2pp)
   H+ [periplasm] + Xanthine [periplasm] -> H+ [cytosol] + Xanthine [cytosol]
   Genes: xanP or xanQ

286. Xanthine reversible transport (periplasm) (XANtpp)
   Xanthine [periplasm] <-> Xanthine [cytosol]

287. Xanthosine transport via proton symport (periplasm) (XTSNt2rpp)
   H+ [periplasm] + Xanthosine [periplasm] <-> H+ [cytosol] + Xanthosine [cytosol]
   Genes: xapB

288. L-xylulose transport in via proton symport (periplasm) (XYLUt2pp)
   H+ [periplasm] + L-Xylulose [periplasm] -> H+ [cytosol] + L-Xylulose [cytosol]
   Genes: yiaM and yiaN and yiaO

289. D-xylose transport via ABC system (periplasm) (XYLabcpp)
   ATP [cytosol] + H2O [cytosol] + D-Xylose [periplasm] -> ADP [cytosol] + H+ [cytosol] + Phosphate [cytosol] + D-Xylose [cytosol]
   Genes: xylF and xylG and xylH

290. D-xylose transport in via proton symport (periplasm) (XYLt2pp)
   H+ [periplasm] + D-Xylose [periplasm] -> H+ [cytosol] + D-Xylose [cytosol]
   Genes: xylE

291. L-arabinose transport via ABC system (periplasm) (ARBabcpp), EC 3.6.3.17
   ATP [cytosol] + H2O [cytosol] + L-Arabinose [periplasm] -> ADP [cytosol] + L-Arabinose [cytosol] + H+ [cytosol] + Phosphate [cytosol]
   Genes: araF and araG and araH

292. L-arabinose transport via proton symport (periplasm) (ARBt2rpp)
   L-Arabinose [periplasm] + H+ [periplasm] <-> L-Arabinose [cytosol] + H+ [cytosol]
   Genes: araE

293. L-arabinose transport via proton antiport (periplasm) (ARBt3ipp)
   L-Arabinose [cytosol] + H+ [periplasm] -> H+ [cytosol] + L-Arabinose [periplasm]
   Genes: ydeA

294. Lysine/Cadaverine antiporter (periplasm) (CADVtpp)
   1,5-Diaminopentane [cytosol] + H+ [periplasm] + L-Lysine [periplasm] -> H+ [cytosol] + L-Lysine [cytosol] + 1,5-Diaminopentane [periplasm]
   Genes: cadB

295. L-lysine transport out via proton antiport (cytoplasm to periplasm) (LYSt3pp)
   L-Lysine [cytosol] + H+ [periplasm] -> H+ [cytosol] + L-Lysine [periplasm]
   Genes: argO

296. L-lysine transport via ABC system (periplasm) (LYSabcpp), EC 3.6.3.21
   ATP [cytosol] + H2O [cytosol] + L-Lysine [periplasm] -> ADP [cytosol] + H+ [cytosol] + L-Lysine [cytosol] + Phosphate [cytosol]
   Genes: argT and hisM and hisP and hisQ

297. L-lysine transport in via proton symport (periplasm) (LYSt2pp)
   H+ [periplasm] + L-Lysine [periplasm] -> H+ [cytosol] + L-Lysine [cytosol]
   Genes: lysP

298. Citrate transport out via proton antiport (periplasm) (CITt3pp)
   Citrate [cytosol] + H+ [periplasm] -> H+ [cytosol] + Citrate [periplasm]

299. Citrate transport via succinate antiport (periplasm) (CITt7pp)
   Succinate [cytosol] + Citrate [periplasm] -> Citrate [cytosol] + Succinate [periplasm]
   Genes: citT

300. Succinate transport via proton symport (2 H) (periplasm) (SUCCt2_2pp)
   2 H+ [periplasm] + Succinate [periplasm] -> 2 H+ [cytosol] + Succinate [cytosol]
   Genes: dctA

301. Succinate:aspartate antiporter (periplasm) (SUCASPtpp)
   Succinate [cytosol] + L-Aspartate [periplasm] -> L-Aspartate [cytosol] + Succinate [periplasm]
   Genes: dcuA or dcuB or dcuC Closed in the default model.

302. Succintate transport via proton symport (3 H) (periplasm) (SUCCt2_3pp)
   3 H+ [periplasm] + Succinate [periplasm] -> 3 H+ [cytosol] + Succinate [cytosol]
   Genes: dcuB or dcuA

303. Succinate transport out via proton antiport (periplasm) (SUCCt3pp)
   Succinate [cytosol] + H+ [periplasm] -> H+ [cytosol] + Succinate [periplasm]

304. Tartrate/succinate antiporter (periplasm) (TARTRt7pp)
   Succinate [cytosol] + L-tartrate [periplasm] <-> L-tartrate [cytosol] + Succinate [periplasm]
   Genes: ttdT

305. Succinate:fumarate antiporter (periplasm) (SUCFUMtpp)
   Succinate [cytosol] + Fumarate [periplasm] -> Fumarate [cytosol] + Succinate [periplasm]
   Genes: dcuB or dcuC or dcuA Closed in the default model.

306. Succinate:malate antiporter (periplasm) (SUCMALtpp)
   Succinate [cytosol] + L-Malate [periplasm] -> L-Malate [cytosol] + Succinate [periplasm]
   Genes: dcuA or dcuB or dcuC Closed in the default model.

307. L-malate transport out via proton antiport (periplasm) (MALt3pp)
   L-Malate [cytosol] + H+ [periplasm] -> H+ [cytosol] + L-Malate [periplasm]

308. Malate transport via proton symport (2 H) (periplasm) (MALt2_2pp)
   2 H+ [periplasm] + L-Malate [periplasm] -> 2 H+ [cytosol] + L-Malate [cytosol]
   Genes: dctA

309. Malate transport via proton symport (3 H) (periplasm) (MALt2_3pp)
   3 H+ [periplasm] + L-Malate [periplasm] -> 3 H+ [cytosol] + L-Malate [cytosol]
   Genes: dcuB or dcuA

310. Succinate:D-tartrate antiporter (periplasm) (SUCTARTtpp)
   Succinate [cytosol] + D-tartrate [periplasm] -> D-tartrate [cytosol] + Succinate [periplasm]
   Genes: dcuB Closed in the default model.

311. D-carnitine transport via ABC system (periplasm) (CRNDabcpp)
   ATP [cytosol] + H2O [cytosol] + D-Carnitine [periplasm] -> ADP [cytosol] + D-Carnitine [cytosol] + H+ [cytosol] + Phosphate [cytosol]
   Genes: proV and proW and proX

312. D-carnitine outward transport (H+ antiport) (CRNDt2rpp)
   D-Carnitine [periplasm] + H+ [periplasm] <-> D-Carnitine [cytosol] + H+ [cytosol]
   Genes: proP

313. L-carnitine/D-carnitine antiporter (periplasm) (CRNt8pp)
   D-Carnitine [cytosol] + L-Carnitine [periplasm] -> L-Carnitine [cytosol] + D-Carnitine [periplasm]
   Genes: caiT

314. L-cysteine export via ABC system (cytoplasm to periplasm) (CYSabc2pp), EC 3.6.3.21
   ATP [cytosol] + L-Cysteine [cytosol] + H2O [cytosol] -> ADP [cytosol] + H+ [cytosol] + Phosphate [cytosol] + L-Cysteine [periplasm]
   Genes: cydC and cydD

315. L-cysteine uptake via ABC system (periplasm) (CYSabcpp), EC 3.6.3.21
   ATP [cytosol] + H2O [cytosol] + L-Cysteine [periplasm] -> ADP [cytosol] + L-Cysteine [cytosol] + H+ [cytosol] + Phosphate [cytosol]

316. L-cysteine export via facilitated transport (CYStpp)
   L-Cysteine [cytosol] -> L-Cysteine [periplasm]
   Genes: eamB or eamA

317. Formate transport via proton symport (uptake only, periplasm) (FORt2pp)
   Formate [periplasm] + H+ [periplasm] -> Formate [cytosol] + H+ [cytosol]
   Genes: focA or focB

318. Formate transport via diffusion (cytoplasm to periplasm) (FORtppi)
   Formate [cytosol] -> Formate [periplasm]
   Genes: focA or focB

319. Glutathione export via ABC system (cytoplasm to periplasm) (GTHRDabc2pp)
   ATP [cytosol] + Reduced glutathione [cytosol] + H2O [cytosol] -> ADP [cytosol] + H+ [cytosol] + Phosphate [cytosol] + Reduced glutathione [periplasm]
   Genes: cydC and cydD

320. Reduced glutathione via ABC system (periplasm) (GTHRDabcpp)
   ATP [cytosol] + H2O [cytosol] + Reduced glutathione [periplasm] -> ADP [cytosol] + Reduced glutathione [cytosol] + H+ [cytosol] + Phosphate [cytosol]
   Genes: gsiA and gsiB and gsiC and gsiD

321. Indole transport via proton symport, irreversible (periplasm) (INDOLEt2pp)
   H+ [cytosol] + Indole [cytosol] -> H+ [periplasm] + Indole [periplasm]
   Genes: (acrE and acrF) and tolC

322. Indole transport via proton symport, reversible (periplasm) (INDOLEt2rpp)
   H+ [periplasm] + Indole [periplasm] <-> H+ [cytosol] + Indole [cytosol]
   Genes: mtr

323. Lactose transport via proton aniport (periplasm) (LCTSt3ipp)
   Lactose [cytosol] + H+ [periplasm] -> H+ [cytosol] + Lactose [periplasm]
   Genes: setB or setA or ydeA

324. Lactose transport via proton symport (periplasm) (LCTStpp)
   H+ [periplasm] + Lactose [periplasm] <-> H+ [cytosol] + Lactose [cytosol]
   Genes: lacY

325. Melibiose transport in via symport (periplasm) (MELIBt2pp)
   H+ [periplasm] + Melibiose [periplasm] -> H+ [cytosol] + Melibiose [cytosol]
   Genes: melB

326. Melibiose transport in via antiport (periplasm) (MELIBt3ipp)
   Melibiose [cytosol] + H+ [periplasm] -> H+ [cytosol] + Melibiose [periplasm]
   Genes: ydeA

327. Spermidine transport via ABC system (periplasm) (SPMDabcpp), EC 3.6.3.31
   ATP [cytosol] + H2O [cytosol] + Spermidine [periplasm] -> ADP [cytosol] + H+ [cytosol] + Phosphate [cytosol] + Spermidine [cytosol]
   Genes: (potA and potB and potC and potD) or (ydcS and ydcT and ydcU and ydcV)

328. Spermidine transport out via proton antiport (periplasm) (SPMDt3pp)
   Spermidine [cytosol] + H+ [periplasm] -> H+ [cytosol] + Spermidine [periplasm]
   Genes: mdtI and mdtJ

329. L-threonine transport via ABC system (periplasm) (THRabcpp)
   ATP [cytosol] + H2O [cytosol] + L-Threonine [periplasm] -> ADP [cytosol] + H+ [cytosol] + Phosphate [cytosol] + L-Threonine [cytosol]
   Genes: livF and livG and livH and livJ and livM

330. L-threonine efflux transport via proton antiport (periplasm) (THRt2pp)
   L-Threonine [cytosol] + H+ [periplasm] -> H+ [cytosol] + L-Threonine [periplasm]
   Genes: rhtA or rhtC

331. L-threonine reversible transport via proton symport (periplasm) (THRt2rpp)
   H+ [periplasm] + L-Threonine [periplasm] <-> H+ [cytosol] + L-Threonine [cytosol]
   Genes: tdcC

332. L-threonine  via sodium symport (periplasm) (THRt4pp)
   Sodium [periplasm] + L-Threonine [periplasm] -> Sodium [cytosol] + L-Threonine [cytosol]
   Genes: sstT